MYb535 (Mvgnu/glyclact): Xenobiotic tolerance
Organism: an organism or community that the file does not name
11 reactions and 7 genes.
The model file names no subsystems; reactions are grouped by the subsystem or pathway that their identifiers have in BiGG, VMH, KEGG or MetaCyc, so a group may be only a fragment of its pathway.

1. TNT nitroreductase 4 Hydroxylamino 2 6 dinitrotoluene
   H+ + 2 NADPH + 2 4 6 Trinitrotoluene -> 4 Hydroxylamino 2 6 dinitrotoluene + H2O + 2 NADP+  (cytosol)
   Genes: OHGILKNJ_00931 or OHGILKNJ_03721 or OHGILKNJ_04182 or OHGILKNJ_04290

2. 2 4 6 dinitrotoluene meisenheimer dihydrideTNT derived hydroxylamines condensation
   4 Hydroxylamino 2 6 dinitrotoluene + 2 4 6 trinitrotoluene Meisenheimer dihydride complex -> N N bis 3 5 dinitrotolyl amine + H2O + Nitrite  (cytosol)
   Genes: none (spontaneous)

3. N N bis 3 5 dinitrotolyl  amine extrusion pump
   N N bis 3 5 dinitrotolyl amine [cytosol] + H+ [periplasm] -> N N bis 3 5 dinitrotolyl amine [extracellular space] + H+ [cytosol]
   Genes: OHGILKNJ_02834 and OHGILKNJ_04363 and OHGILKNJ_04364

4. TNT nitroreductase 4 Hydroxylamino 2 6 dinitrotoluene
   H+ + 2 NADH + 2 4 6 Trinitrotoluene -> 4 Hydroxylamino 2 6 dinitrotoluene + H2O + 2 NAD+  (cytosol)
   Genes: OHGILKNJ_04182

5. TNT nitroreductase 2 Hydroxylamino 4 6 dinitrotoluene
   H+ + 2 NADPH + 2 4 6 Trinitrotoluene -> 2 Hydroxylamino 4 6 dinitrotoluene + H2O + 2 NADP+  (cytosol)
   Genes: OHGILKNJ_00931 or OHGILKNJ_03721 or OHGILKNJ_04182 or OHGILKNJ_04290

6. 2 4 6 dinitrotoluene meisenheimer dihydrideTNT derived hydroxylamines condensation
   2 Hydroxylamino 4 6 dinitrotoluene + 2 4 6 trinitrotoluene Meisenheimer dihydride complex -> N 2 methyl 3 5 dinitrophenyl 4 methyl 3 5 dinitroaniline + H2O + Nitrite  (cytosol)
   Genes: none (spontaneous)

7. N  2 methyl 3 5 dinitrophenyl  4 methyl 3 5 dinitroaniline extrusion pump
   N 2 methyl 3 5 dinitrophenyl 4 methyl 3 5 dinitroaniline [cytosol] + H+ [periplasm] -> N 2 methyl 3 5 dinitrophenyl 4 methyl 3 5 dinitroaniline [extracellular space] + H+ [cytosol]
   Genes: OHGILKNJ_02834 and OHGILKNJ_04363 and OHGILKNJ_04364

8. TNT nitroreductase 2 Hydroxylamino 4 6 dinitrotoluene
   H+ + 2 NADH + 2 4 6 Trinitrotoluene -> 2 Hydroxylamino 4 6 dinitrotoluene + H2O + 2 NAD+  (cytosol)
   Genes: OHGILKNJ_04182

9. TNT nitroreductase Meisenheimer monohydride complex forming
   H+ + NADPH + 2 2 4 6 Trinitrotoluene -> NADP+ + 2 2 4 6 Trinitrotoluene Meisenheimer monohydride complex  (cytosol)
   Genes: OHGILKNJ_04182

10. TNT nitroreductase Meisenheimer dihydride complex forming
   H+ + NADPH + 2 2 4 6 Trinitrotoluene Meisenheimer monohydride complex -> NADP+ + 2 2 4 6 trinitrotoluene Meisenheimer dihydride complex  (cytosol)
   Genes: OHGILKNJ_04182

11. 2 4 6 trinitrotoluene extrusion pump
   H+ [periplasm] + 2 4 6 Trinitrotoluene [cytosol] -> H+ [cytosol] + 2 4 6 Trinitrotoluene [extracellular space]
   Genes: OHGILKNJ_02834 and OHGILKNJ_04363 and OHGILKNJ_04364